Tyrosine metabolism in Borrelia turicatae
Subsystem of 142.3 (emmamglass/PATHGENN), a genome-scale metabolic model of Borrelia turicatae. It holds 3 reactions.
The model file names no subsystems; reactions are grouped by the subsystem or pathway that their identifiers have in BiGG, VMH, KEGG or MetaCyc, so a group may be only a fragment of its pathway.

- 2 L-Tyrosine + O2 -> 2 L-Dopa in the cytosol. 1,2-Benzenediol:oxygen oxidoreductase (EC 1.10.3.1), no gene assigned.
- 2 L-Dopa + O2 -> 2 Dopaquinone + 2 H2O in the cytosol. 3,4-Dihydroxy-L-Phenylalanine:Oxygen Oxidoreductase (EC 1.10.3.1), no gene assigned.
- 2 p-hydroxyphenylpyruvate + O2 -> 2 4-Hydroxyphenylacetate + 2 CO2 in the cytosol. 4-Hydroxyphenylpyruvate:oxygen oxidoreductase (decarboxylating) (EC 1.2.3.13), no gene assigned.